# Cardiolipin Biosynthesis CL(20:4(5Z,8Z,11Z,14Z)/18:1(9Z)/16:1(9Z)/18:2(9Z,12Z)) (SMP0240911)

Organism: Homo sapiens
Category: Metabolite Pathway / Metabolic

## Reactions among these elements
1. Dihydroxyacetone phosphate + NADH => Glycerol 3-phosphate + NAD; catalyst: Glycerol-3-phosphate dehydrogenase [NAD(+)], cytoplasmic (GPD1)
2. Arachidonyl-CoA + Glycerol 3-phosphate => Coenzyme A + LysoPA(20:4(5Z,8Z,11Z,14Z)/0:0); catalyst: Glycerol-3-phosphate acyltransferase (GPAM)
3. LysoPA(20:4(5Z,8Z,11Z,14Z)/0:0) + Oleoyl-CoA => PA(20:4(5Z,8Z,11Z,14Z)/18:1(9Z)) + Coenzyme A; catalyst: 1-Acyl-sn-glycerol-3-phosphate acyltransferase epsilon (AGPAT5)
4. Cytidine triphosphate + PA(20:4(5Z,8Z,11Z,14Z)/18:1(9Z)) => Pyrophosphate + CDP-DG(20:4(5Z,8Z,11Z,14Z)/18:1(9Z)); catalyst: Phosphatidate cytidylyltransferase 2 (CDS2)
5. CDP-DG(20:4(5Z,8Z,11Z,14Z)/18:1(9Z)) + Glycerol 3-phosphate => PGP(20:4(5Z,8Z,11Z,14Z)/18:1(9Z)) + Cytidine monophosphate; catalyst: CDP-diacylglycerol--glycerol-3-phosphate 3-phosphatidyltransferase, mitochondrial (PGS1)

## Proteins
Glycerol-3-phosphate dehydrogenase [NAD(+)], cytoplasmic (GPD1, P21695); 1-Acyl-sn-glycerol-3-phosphate acyltransferase epsilon (AGPAT5, Q9NUQ2); Phosphatidate cytidylyltransferase 2 (CDS2, O95674); CDP-diacylglycerol--glycerol-3-phosphate 3-phosphatidyltransferase, mitochondrial (PGS1, Q32NB8); Phosphatidylglycerophosphatase and protein-tyrosine phosphatase 1 (PTPMT1, Q8WUK0); Cardiolipin synthase (CRLS1, Q9UJA2); Glycerol-3-phosphate acyltransferase

## Genes in the diagram
GPAM

## Metabolites
Arachidonyl-CoA; CDP-DG(16:1(9Z)/18:2(9Z,12Z)); CDP-DG(20:4(5Z,8Z,11Z,14Z)/18:1(9Z)); Coenzyme A; Cytidine monophosphate; Cytidine triphosphate; Dihydroxyacetone phosphate; Glycerol 3-phosphate; Hydrogen Ion; LysoPA(20:4(5Z,8Z,11Z,14Z)/0:0); NAD; NADH; Oleoyl-CoA; PA(20:4(5Z,8Z,11Z,14Z)/18:1(9Z)); PG(16:0/16:0); PGP(20:4(5Z,8Z,11Z,14Z)/18:1(9Z)); Phosphate; Pyrophosphate; Water

## Summary
Cardiolipin (CL) is an important component of the inner mitochondrial membrane where it constitutes about 20% of the total lipid composition. It is essential for the optimal function of numerous enzymes that are involved in mitochondrial energy metabolism (Wikipedia). Cardiolipin biosynthesis occurs mainly in the mitochondria, but there also exists an alternative synthesis route for CDP-diacylglycerol that takes place in the endoplasmic reticulum. This second route may supplement this pathway. All membrane-localized enzymes are coloured dark green in the image. First, dihydroxyacetone phosphate (or glycerone phosphate) from glycolysis is used by the cytosolic enzyme glycerol-3-phosphate dehydrogenase [NAD(+)] to synthesize sn-glycerol 3-phosphate. Second, the mitochondrial outer membrane enzyme glycerol-3-phosphate acyltransferase esterifies an acyl-group to the sn-1 position of sn-glycerol 3-phosphate to form 1-acyl-sn-glycerol 3-phosphate (lysophosphatidic acid or LPA). Third, the enzyme 1-acyl-sn-glycerol-3-phosphate acyltransferase converts LPA into phosphatidic acid (PA or 1,2-diacyl-sn-glycerol 3-phosphate) by esterifying an acyl-group to the sn-2 position of the glycerol backbone. PA is then transferred to the inner mitochondrial membrane to continue cardiolipin synthesis. Fourth, magnesium-dependent phosphatidate cytidylyltransferase catalyzes the conversion of PA into CDP-diacylglycerol. Fifth, CDP-diacylglycerol--glycerol-3-phosphate 3-phosphatidyltransferase synthesizes phosphatidylglycerophosphate (PGP). Sixth, phosphatidylglycerophosphatase and protein-tyrosine phosphatase dephosphorylates PGP to form phosphatidylglycerol (PG). Last, cardiolipin synthase catalyzes the synthesis of cardiolipin by transferring a phosphatidyl group from a second CDP-diacylglycerol to PG. It requires a divalent metal cation cofactor.

## References
PMID 16678169, PMID 21173190, PMID 22409430, PMID 16460752, PMID 24549054, PMID 7772607, PMID 14702039, PMID 17974005